Tryptophan metabolism in Saccharomyces cerevisiae S288C
Subsystem of Model Exported from COBRA Toolbox (hongzhonglu/yeast_GEM_multi_omics_analysis), a genome-scale metabolic model of Saccharomyces cerevisiae S288C. It holds 9 reactions and 9 genes.

reaction | equation | compartment | EC | gene rule | PMID
r_0567: indole-3-pyruvate decarboxylase | H+ + indole-3-pyruvate → carbon dioxide + indol-3-ylacetaldehyde | cytoplasm | - | PDC6 or PDC1 or PDC5 | -
r_0177: aldehyde dehydrogenase (indole-3-acetaldehyde, NADP) | H2O + indol-3-ylacetaldehyde + NADP(+) → 2 H+ + indole-3-acetate + NADPH | cytoplasm | - | ALD6 | -
r_0694: L-tryptophan:oxygen 2,3-oxidoreductase (decyclizing) | L-tryptophan + oxygen → N-formyl-L-kynurenine | cytoplasm | - | BNA2 | -
r_0762: N-formyl-L-kynurenine amidohydrolase | H2O + N-formyl-L-kynurenine → formate + H+ + L-kynurenine | cytoplasm | - | BNA7 | -
r_0671: kynurenine 3-monooxygenase | H+ + L-kynurenine + NADPH + oxygen → 3-hydroxy-L-kynurenine + H2O + NADP(+) | cytoplasm | - | BNA4 | -
r_0045: 3-hydroxy-L-kynurenine hydrolase | 3-hydroxy-L-kynurenine + H2O → 3-hydroxyanthranilate + H+ + L-alanine | cytoplasm | - | BNA5 | -
r_0058: 3-hydroxyanthranilate 3,4-dioxygenase | 3-hydroxyanthranilate + oxygen → 2-amino-3-carboxymuconate-6-semialdehyde | cytoplasm | - | BNA1 | -
r_2114: spontaneous 2-amino-3-carboxymuconate-6-semialdehyde to quinolinate | 2-amino-3-carboxymuconate-6-semialdehyde → H+ + H2O + quinolinate | cytoplasm | - | - | -
r_2113: spontaneous kynurenic acid to quinaldic acid | 2 H+ + NADPH + kynurenic acid → H2O + NADP(+) + quinaldic acid | cytoplasm | - | - | -

Genes: BNA5, BNA1, ALD6, PDC6, PDC1, PDC5, BNA4, BNA2, BNA7